AGORA2 Salmonella enterica subsp enterica serovar Enteritidis str CDC 2010K 1580: Nucleotide salvage pathway
Organism: Salmonella enterica subsp enterica serovar Enteritidis str CDC 2010K 1580
4 reactions and 4 genes.

1. Adenine Phosphoribosyltransferase, EC 2.4.2.7, 2.4.2.8
   Adenine + 5-Phospho-alpha-D-ribose 1-diphosphate → AMP + Diphosphate  (cytosol)
   Genes: SEEE1580_RS29520

2. Guanine Phosphoribosyltransferase, EC 2.4.2.22, 2.4.2.7, 2.4.2.8
   Guanine + 5-Phospho-alpha-D-ribose 1-diphosphate → GMP + Diphosphate  (cytosol)
   Genes: SEEE1580_RS26755 or SEEE1580_RS28695

3. Hypoxanthine Phosphoribosyltransferase (Hypoxanthine), EC 2.4.2.8
   Hypoxanthine + 5-Phospho-alpha-D-ribose 1-diphosphate → IMP + Diphosphate  (cytosol)
   Genes: SEEE1580_RS26755

4. uracil phosphoribosyltransferase, EC 2.4.2.9
   5-Phospho-alpha-D-ribose 1-diphosphate + uracil → Diphosphate + UMP  (cytosol)
   Genes: unknown gene and SEEE1580_RS42305

Genes: SEEE1580_RS29520, SEEE1580_RS26755, SEEE1580_RS28695, SEEE1580_RS42305